Biosynthesis of cofactors - Brachybacterium kimchii
KEGG pathway bki01240
Organism: Brachybacterium kimchii (Prokaryotes > Bacteria > Actinomycetota > Brachybacterium)
Derived from the reference map by orthology, which does not show that the pathway is active here.
Class: Pathway map

Pyrimidine ribonucleotide biosynthesis, UMP => UDP/UTP,CDP/CTP (module M00052, complete in this genome)
Step 1: UMP <=> UDP. ATP + UMP <=> ADP + UDP (R00158, EC 2.7.4.22). Catalysed by uridylate kinase: pyrH (M4486_08540).
Step 2: UDP <=> UTP. ATP + UDP <=> ADP + UTP (R00156, EC 2.7.4.6). Catalysed by nucleoside-diphosphate kinase: ndk (M4486_08685).
Step 3: UTP => CTP. ATP + UTP + Ammonia <=> ADP + Orthophosphate + CTP (R00571, EC 6.3.4.2). Catalysed by CTP synthase: M4486_06855. Alternatively: ATP + UTP + L-Glutamine + H2O <=> ADP + Orthophosphate + CTP + L-Glutamate (R00573, EC 6.3.4.2). Catalysed by CTP synthase: M4486_06855.
Step 4: CTP <=> CDP. ATP + CDP <=> ADP + CTP (R00570, EC 2.7.4.6). Catalysed by nucleoside-diphosphate kinase: ndk.

NAD biosynthesis, aspartate => quinolinate => NAD (module M00115, complete in this genome)
Step 1: L-Aspartate => Iminoaspartate. L-Aspartate + Oxygen <=> Iminoaspartate + Hydrogen peroxide (R00481, EC 1.4.3.16). Catalysed by L-aspartate oxidase: M4486_15815.
Step 2: Iminoaspartate => Quinolinate. Quinolinate + 2 H2O + Orthophosphate <=> Iminoaspartate + Glycerone phosphate (R04292, EC 2.5.1.72). Catalysed by quinolinate synthase: nadA (M4486_15810).
Step 3: Quinolinate => Nicotinate D-ribonucleotide. Nicotinate D-ribonucleotide + Diphosphate + CO2 <=> Quinolinate + 5-Phospho-alpha-D-ribose 1-diphosphate (R03348, EC 2.4.2.19). Catalysed by nicotinate-nucleotide pyrophosphorylase (carboxylating): nadC (M4486_15820).
Step 4: Nicotinate D-ribonucleotide => Deamino-NAD+. ATP + Nicotinate D-ribonucleotide <=> Diphosphate + Deamino-NAD+ (R03005, EC 2.7.7.18). Catalysed by nicotinate-nucleotide adenylyltransferase: nadD (M4486_03165).
Step 5: Deamino-NAD+ => NAD+. ATP + Deamino-NAD+ + L-Glutamine + H2O <=> AMP + Diphosphate + NAD+ + L-Glutamate (R00257, EC 6.3.5.1). Catalysed by NAD+ synthase (glutamine-hydrolysing): M4486_11650.

Adenine ribonucleotide biosynthesis, IMP => ADP,ATP (module M00049, complete in this genome)
Step 1: IMP => N6-(1,2-Dicarboxyethyl)-AMP. GTP + IMP + L-Aspartate <=> GDP + Orthophosphate + N6-(1,2-Dicarboxyethyl)-AMP (R01135, EC 6.3.4.4). Catalysed by adenylosuccinate synthase: M4486_19060.
Step 2: N6-(1,2-Dicarboxyethyl)-AMP => AMP. N6-(1,2-Dicarboxyethyl)-AMP <=> Fumarate + AMP (R01083, EC 4.3.2.2). Catalysed by adenylosuccinate lyase: purB (M4486_10015).
Step 3: AMP => ADP. ATP + AMP <=> 2 ADP (R00127, EC 2.7.4.3). Catalysed by adenylate kinase: M4486_00170.
Step 4: ADP => ATP. ATP + NDP <=> ADP + Nucleoside triphosphate (R00331, EC 2.7.4.6). Catalysed by nucleoside-diphosphate kinase: ndk.

Lipoic acid biosynthesis, plants and bacteria, octanoyl-ACP => dihydrolipoyl-E2/H (module M00881, complete in this genome)
Step 1: Octanoyl-[acp] => [Lipoyl-carrier protein E2]-N6-octanoyl-L-lysine. Octanoyl-[acp] + Lipoyl-carrier protein E2 <=> [Lipoyl-carrier protein E2]-N6-octanoyl-L-lysine + Acyl-carrier protein (R12427, EC 2.3.1.181). Catalysed by lipoyl(octanoyl) transferase: lipB (M4486_05300).
Step 2: [Lipoyl-carrier protein E2]-N6-octanoyl-L-lysine => Enzyme N6-(dihydrolipoyl)lysine. [Lipoyl-carrier protein E2]-N6-octanoyl-L-lysine + [Fe-S] cluster scaffold protein carrying a [4Fe-4S]2+ cluster + 2 S-Adenosyl-L-methionine + 2 Reduced [2Fe-2S] ferredoxin + 8 H+ <=> Enzyme N6-(dihydrolipoyl)lysine + [Fe-S] cluster scaffold protein + 2 Hydrogen sulfide + 4 Fe2+ + 2 L-Methionine + 2 5'-Deoxyadenosine + 2 Oxidized [2Fe-2S] ferredoxin (R12423, EC 2.8.1.8). Catalysed by lipoyl synthase: lipA (M4486_05295).
Step 3: From the substrate of step 1: Octanoyl-[acp] => [Glycine cleavage system H]-N6-octanoyl-L-lysine. Octanoyl-[acp] + Glycine cleavage system H <=> [Glycine cleavage system H]-N6-octanoyl-L-lysine + Acyl-carrier protein (R12428, EC 2.3.1.181). Catalysed by lipoyl(octanoyl) transferase: lipB.
Step 4: [Glycine cleavage system H]-N6-octanoyl-L-lysine => Dihydrolipoylprotein. [Glycine cleavage system H]-N6-octanoyl-L-lysine + [Fe-S] cluster scaffold protein carrying a [4Fe-4S]2+ cluster + 2 S-Adenosyl-L-methionine + 2 Reduced [2Fe-2S] ferredoxin + 8 H+ <=> Dihydrolipoylprotein + [Fe-S] cluster scaffold protein + 2 Hydrogen sulfide + 4 Fe2+ + 2 L-Methionine + 2 5'-Deoxyadenosine + 2 Oxidized [2Fe-2S] ferredoxin (R12424, EC 2.8.1.8). Catalysed by lipoyl synthase: lipA.

Riboflavin biosynthesis, plants and bacteria, GTP => riboflavin/FMN/FAD (module M00125, partly present)
Step 1: GTP => 2,5-Diamino-6-(5-phospho-D-ribosylamino)pyrimidin-4(3H)-one. GTP + 4 H2O <=> Formate + 2,5-Diamino-6-(5-phospho-D-ribosylamino)pyrimidin-4(3H)-one + 2 Orthophosphate (R00425, EC 3.5.4.25). Catalysed by 3,4-dihydroxy 2-butanone 4-phosphate synthase / GTP cyclohydrolase II: ribB (M4486_11245).
Step 2: 2,5-Diamino-6-(5-phospho-D-ribosylamino)pyrimidin-4(3H)-one => 5-Amino-6-(5'-phosphoribosylamino)uracil. 2,5-Diamino-6-(5-phospho-D-ribosylamino)pyrimidin-4(3H)-one + H2O <=> 5-Amino-6-(5'-phosphoribosylamino)uracil + Ammonia (R03459, EC 3.5.4.26). Catalysed by diaminohydroxyphosphoribosylaminopyrimidine deaminase / 5-amino-6-(5-phosphoribosylamino)uracil reductase: M4486_11255.
Step 3: 5-Amino-6-(5'-phosphoribosylamino)uracil => 5-Amino-6-(5'-phospho-D-ribitylamino)uracil. 5-Amino-6-(5'-phospho-D-ribitylamino)uracil + NADP+ <=> 5-Amino-6-(5'-phosphoribosylamino)uracil + NADPH + H+ (R03458, EC 1.1.1.193). Catalysed by diaminohydroxyphosphoribosylaminopyrimidine deaminase / 5-amino-6-(5-phosphoribosylamino)uracil reductase: M4486_11255.
Step 4: 5-Amino-6-(5'-phospho-D-ribitylamino)uracil => 5-Amino-6-(1-D-ribitylamino)uracil. Reaction R07280. No gene is listed for this step.
Step 5: New starting compound: D-Ribulose 5-phosphate => L-3,4-Dihydroxybutan-2-one 4-phosphate. D-Ribulose 5-phosphate <=> L-3,4-Dihydroxybutan-2-one 4-phosphate + Formate (R07281, EC 4.1.99.12). Catalysed by 3,4-dihydroxy 2-butanone 4-phosphate synthase / GTP cyclohydrolase II: ribB.
Step 6: 5-Amino-6-(1-D-ribitylamino)uracil + L-3,4-Dihydroxybutan-2-one 4-phosphate => 6,7-Dimethyl-8-(D-ribityl)lumazine. 5-Amino-6-(1-D-ribitylamino)uracil + L-3,4-Dihydroxybutan-2-one 4-phosphate <=> 6,7-Dimethyl-8-(D-ribityl)lumazine + 2 H2O + Orthophosphate (R04457, EC 2.5.1.78). Catalysed by 6,7-dimethyl-8-ribityllumazine synthase: ribH (M4486_11240).
Step 7: 6,7-Dimethyl-8-(D-ribityl)lumazine => Riboflavin. 2 6,7-Dimethyl-8-(D-ribityl)lumazine <=> Riboflavin + 5-Amino-6-(1-D-ribitylamino)uracil (R00066, EC 2.5.1.9). Catalysed by riboflavin synthase: M4486_11250.
Step 8: Riboflavin => FMN. ATP + Riboflavin <=> ADP + FMN (R00549, EC 2.7.1.26). Catalysed by riboflavin kinase / FMN adenylyltransferase: M4486_08425.
Step 9: FMN => FAD. ATP + FMN <=> Diphosphate + FAD (R00161, EC 2.7.7.2). Catalysed by riboflavin kinase / FMN adenylyltransferase: M4486_08425.

De novo pyrimidine biosynthesis, glutamine (+ PRPP) => UMP (module M00051, partly present)
Step 1: L-Glutamine => Carbamoyl phosphate. 2 ATP + L-Glutamine + HCO3- + H2O <=> 2 ADP + Orthophosphate + L-Glutamate + Carbamoyl phosphate (R00575, EC 6.3.5.5). Catalysed by carbamoyl-phosphate synthase large subunit: carB (M4486_06165); carbamoyl-phosphate synthase small subunit: carA (M4486_06170).
Step 2: Carbamoyl phosphate => N-Carbamoyl-L-aspartate. Carbamoyl phosphate + L-Aspartate <=> Orthophosphate + N-Carbamoyl-L-aspartate (R01397, EC 2.1.3.2). Catalysed by aspartate carbamoyltransferase catalytic subunit: M4486_06185.
Step 3: N-Carbamoyl-L-aspartate => (S)-Dihydroorotate. (S)-Dihydroorotate + H2O <=> N-Carbamoyl-L-aspartate (R01993, EC 3.5.2.3). Catalysed by dihydroorotase: M4486_06180.
Step 4: (S)-Dihydroorotate => Orotate. (S)-Dihydroorotate + Quinone <=> Orotate + Hydroquinone (R01868, EC 1.3.5.2). Catalysed by dihydroorotate dehydrogenase: M4486_05335.
Step 5: Orotate + 5-Phospho-alpha-D-ribose 1-diphosphate => Orotidine 5'-phosphate. Orotidine 5'-phosphate + Diphosphate <=> Orotate + 5-Phospho-alpha-D-ribose 1-diphosphate (R01870, EC 2.4.2.10). Catalysed by orotate phosphoribosyltransferase: M4486_10160.
Step 6: Orotidine 5'-phosphate => UMP. Orotidine 5'-phosphate <=> UMP + CO2 (R00965, EC 4.1.1.23). Catalysed by orotidine-5'-phosphate decarboxylase: pyrF (M4486_06160).

Heme biosynthesis, plants and bacteria, glutamate => heme (module M00121, partly present)
Step 1: L-Glutamate => L-Glutamyl-tRNA(Glu). tRNA(Glu) + L-Glutamate + ATP <=> L-Glutamyl-tRNA(Glu) + Diphosphate + AMP (R05578, EC 6.1.1.17). Catalysed by glutamyl-tRNA synthetase: gltX (M4486_02810), gluQRS (M4486_15585).
Step 2: L-Glutamyl-tRNA(Glu) => (S)-4-Amino-5-oxopentanoate. Reaction R04109. No gene is listed for this step.
Step 3: (S)-4-Amino-5-oxopentanoate => 5-Aminolevulinate. 5-Aminolevulinate <=> (S)-4-Amino-5-oxopentanoate (R02272, EC 5.4.3.8). Catalysed by glutamate-1-semialdehyde 2,1-aminomutase: M4486_10740.
Step 4: 5-Aminolevulinate => Porphobilinogen. 2 5-Aminolevulinate <=> Porphobilinogen + 2 H2O (R00036, EC 4.2.1.24). Catalysed by porphobilinogen synthase: hemB (M4486_10735).
Step 5: Porphobilinogen => Hydroxymethylbilane. 4 Porphobilinogen + H2O <=> Hydroxymethylbilane + 4 Ammonia (R00084, EC 2.5.1.61). Catalysed by hydroxymethylbilane synthase: hemC (M4486_10725).
Step 6: Hydroxymethylbilane => Uroporphyrinogen III. Reaction R03165. No gene is listed for this step.
Step 7: Uroporphyrinogen III => Coproporphyrinogen III. Uroporphyrinogen III <=> Coproporphyrinogen III + 4 CO2 (R03197, EC 4.1.1.37). Catalysed by uroporphyrinogen decarboxylase: hemE (M4486_10705).
Step 8: Coproporphyrinogen III => Protoporphyrinogen IX. Reaction R03220 or R06895. No gene is listed for this step.
Step 9: Protoporphyrinogen IX => Protoporphyrin. Reaction R03222 or R09489 or R12605. No gene is listed for this step.
Step 10: Protoporphyrin => Heme. Protoporphyrin + Fe2+ <=> Heme + 2 H+ (R00310, EC 4.98.1.1). Catalysed by protoporphyrin/coproporphyrin ferrochelatase: M4486_10720, M4486_11300.

Pantothenate biosynthesis, valine/L-aspartate => pantothenate (module M00119, partly present)
Step 1: L-Valine <=> 3-Methyl-2-oxobutanoic acid. L-Valine + 2-Oxoglutarate <=> 3-Methyl-2-oxobutanoic acid + L-Glutamate (R01214, EC 2.6.1.42). Catalysed by branched-chain amino acid aminotransferase: M4486_02720.
Step 2: 3-Methyl-2-oxobutanoic acid => 2-Dehydropantoate. 5,10-Methylenetetrahydrofolate + 3-Methyl-2-oxobutanoic acid + H2O <=> Tetrahydrofolate + 2-Dehydropantoate (R01226, EC 2.1.2.11). Catalysed by 3-methyl-2-oxobutanoate hydroxymethyltransferase: panB (M4486_05245).
Step 3: 2-Dehydropantoate => (R)-Pantoate. Reaction R02472. No gene is listed for this step.
Step 4: New starting compound: L-Aspartate => beta-Alanine. L-Aspartate <=> beta-Alanine + CO2 (R00489, EC 4.1.1.11). Catalysed by aspartate 1-decarboxylase: M4486_07395.
Step 5: (R)-Pantoate + beta-Alanine => Pantothenate. ATP + (R)-Pantoate + beta-Alanine <=> AMP + Diphosphate + Pantothenate (R02473, EC 6.3.2.1). Catalysed by pantoate--beta-alanine ligase: panC (M4486_07240).

Molybdenum cofactor biosynthesis, GTP => molybdenum cofactor (module M00880, partly present)
Step 1: GTP => (8S)-3',8-Cyclo-7,8-dihydroguanosine 5'-triphosphate. GTP + S-Adenosyl-L-methionine + Reduced acceptor <=> (8S)-3',8-Cyclo-7,8-dihydroguanosine 5'-triphosphate + 5'-Deoxyadenosine + L-Methionine + Acceptor (R09394, EC 4.1.99.22). Catalysed by GTP 3',8-cyclase: moaA (M4486_03015).
Step 2: (8S)-3',8-Cyclo-7,8-dihydroguanosine 5'-triphosphate => Precursor Z. (8S)-3',8-Cyclo-7,8-dihydroguanosine 5'-triphosphate + H2O <=> Precursor Z + Diphosphate (R11372, EC 4.6.1.17). Catalysed by cyclic pyranopterin monophosphate synthase: moaC (M4486_03005).
Step 3: Precursor Z => Molybdopterin. Precursor Z + 2 Thiocarboxy-[sulfur-carrier protein] <=> Molybdopterin + 2 Sulfur-carrier protein (R09395, EC 2.8.1.12). Catalysed by molybdopterin synthase catalytic subunit: M4486_03020.
Step 4: Molybdopterin => Adenylated molybdopterin. Reaction R09726. No gene is listed for this step.
Step 5: Adenylated molybdopterin => Molybdoenzyme molybdenum cofactor. Adenylated molybdopterin + Molybdate <=> Molybdoenzyme molybdenum cofactor + AMP + H2O (R09735, EC 2.10.1.1). Catalysed by molybdopterin molybdotransferase: M4486_03000.

Thiamine biosynthesis, archaea, AIR (+ NAD+) => TMP/TPP (module M00896, partly present)
Step 1: Glycine + NAD+ => ADP-5-ethyl-4-methylthiazole-2-carboxylate. Reaction R12026. No gene is listed for this step.
Step 2: ADP-5-ethyl-4-methylthiazole-2-carboxylate => 2-(2-Carboxy-4-methylthiazol-5-yl)ethyl phosphate. Reaction R10711. No gene is listed for this step.
Step 3: New starting compound: Aminoimidazole ribotide => 4-Amino-2-methyl-5-(phosphooxymethyl)pyrimidine. Aminoimidazole ribotide + S-Adenosyl-L-methionine <=> 4-Amino-2-methyl-5-(phosphooxymethyl)pyrimidine + 5'-Deoxyadenosine + L-Methionine + Formate + CO (R03472, EC 4.1.99.17). Catalysed by phosphomethylpyrimidine synthase: thiC (M4486_14895).
Step 4: 4-Amino-2-methyl-5-(phosphooxymethyl)pyrimidine => 4-Amino-5-hydroxymethyl-2-methylpyrimidine diphosphate. ATP + 4-Amino-2-methyl-5-(phosphooxymethyl)pyrimidine <=> ADP + 4-Amino-5-hydroxymethyl-2-methylpyrimidine diphosphate (R04509, EC 2.7.4.7). Catalysed by hydroxymethylpyrimidine/phosphomethylpyrimidine kinase: thiD (M4486_09225).
Step 5: 4-Amino-5-hydroxymethyl-2-methylpyrimidine diphosphate + 2-(2-Carboxy-4-methylthiazol-5-yl)ethyl phosphate => Thiamin monophosphate. 4-Amino-5-hydroxymethyl-2-methylpyrimidine diphosphate + 2-(2-Carboxy-4-methylthiazol-5-yl)ethyl phosphate <=> Thiamin monophosphate + Diphosphate + CO2 (R10712, EC 2.5.1.3). Catalysed by thiamine-phosphate pyrophosphorylase: M4486_02140, thiE (M4486_09220).
Step 6: Thiamin monophosphate => Thiamin diphosphate. ATP + Thiamin monophosphate <=> ADP + Thiamin diphosphate (R00617, EC 2.7.4.16). Catalysed by thiamine-monophosphate kinase: thiL (M4486_02875).

C1-unit interconversion, prokaryotes (module M00140, partly present)
Step 1: Tetrahydrofolate => 5,10-Methylenetetrahydrofolate. 5,10-Methylenetetrahydrofolate + Glycine + H2O <=> Tetrahydrofolate + L-Serine (R00945, EC 2.1.2.1). Catalysed by glycine hydroxymethyltransferase: M4486_01250.
Step 2: 5,10-Methylenetetrahydrofolate <=> 5,10-Methenyltetrahydrofolate. 5,10-Methylenetetrahydrofolate + NADP+ <=> 5,10-Methenyltetrahydrofolate + NADPH (R01220, EC 1.5.1.5). Catalysed by methylenetetrahydrofolate dehydrogenase (NADP+) / methenyltetrahydrofolate cyclohydrolase: M4486_01255.
Step 3: 5,10-Methenyltetrahydrofolate <=> 10-Formyltetrahydrofolate. 5,10-Methenyltetrahydrofolate + H2O <=> 10-Formyltetrahydrofolate + H+ (R01655, EC 3.5.4.9). Catalysed by methylenetetrahydrofolate dehydrogenase (NADP+) / methenyltetrahydrofolate cyclohydrolase: M4486_01255.
Step 4: 10-Formyltetrahydrofolate => Tetrahydrofolate. Reaction R00943. No gene is listed for this step.

Further reactions
  (1R,6R)-6-Hydroxy-2-succinylcyclohexa-2,4-diene-1-carboxylate => 2-Succinylbenzoate. 2-Succinylbenzoate + H2O <=> (1R,6R)-6-Hydroxy-2-succinylcyclohexa-2,4-diene-1-carboxylate (R04031, EC 4.2.1.113). Catalysed by o-succinylbenzoate synthase: M4486_19310.
  2-Succinylbenzoyl-CoA => 1,4-Dihydroxy-2-naphthoyl-CoA. 2-Succinylbenzoyl-CoA <=> 1,4-Dihydroxy-2-naphthoyl-CoA + H2O (R07263, EC 4.1.3.36). Catalysed by naphthoate synthase: M4486_19290.
  Malonyl-[acp] methyl ester => 3-Ketoglutaryl-[acp] methyl ester. Malonyl-[acp] methyl ester + Malonyl-[acyl-carrier protein] <=> 3-Ketoglutaryl-[acp] methyl ester + CO2 + Acyl-carrier protein (R10115, EC 2.3.1.179). Catalysed by 3-oxoacyl-[acyl-carrier-protein] synthase II: M4486_04820.
  3-Ketoglutaryl-[acp] methyl ester => 3-Hydroxyglutaryl-[acp] methyl ester. 3-Ketoglutaryl-[acp] methyl ester + NADPH + H+ <=> 3-Hydroxyglutaryl-[acp] methyl ester + NADP+ (R10116, EC 1.1.1.100). Catalysed by 3-oxoacyl-[acyl-carrier protein] reductase: M4486_00250, M4486_05570, M4486_13030.
  Glutaryl-[acp] methyl ester => 3-Ketopimeloyl-[acp] methyl ester. Glutaryl-[acp] methyl ester + Malonyl-[acyl-carrier protein] <=> 3-Ketopimeloyl-[acp] methyl ester + CO2 + Acyl-carrier protein (R10119, EC 2.3.1.179). Catalysed by 3-oxoacyl-[acyl-carrier-protein] synthase II: M4486_04820.
  3-Ketopimeloyl-[acp] methyl ester => 3-Hydroxypimeloyl-[acp] methyl ester. 3-Ketopimeloyl-[acp] methyl ester + NADPH + H+ <=> 3-Hydroxypimeloyl-[acp] methyl ester + NADP+ (R10120, EC 1.1.1.100). Catalysed by 3-oxoacyl-[acyl-carrier protein] reductase: M4486_00250, M4486_05570, M4486_13030.
  1,4-Dihydroxy-2-naphthoate + all-trans-Polyprenyl diphosphate => Demethylmenaquinol. all-trans-Polyprenyl diphosphate + 1,4-Dihydroxy-2-naphthoate <=> Demethylmenaquinol + Diphosphate + CO2 (R10757, EC 2.5.1.74). Catalysed by 1,4-dihydroxy-2-naphthoate polyprenyltransferase: M4486_19280.
  Demethylmenaquinol => Menaquinol. Demethylmenaquinol + S-Adenosyl-L-methionine <=> Menaquinol + S-Adenosyl-L-homocysteine (R09736, EC 2.1.1.163). Catalysed by demethylmenaquinone methyltransferase / 2-methoxy-6-polyprenyl-1,4-benzoquinol methylase: M4486_06925.
  2-Methoxy-6-all-trans-polyprenyl-1,4-benzoquinol => 5-Methoxy-2-methyl-3-(all-trans-polyprenyl)benzene-1,4-diol. S-Adenosyl-L-methionine + 2-Methoxy-6-all-trans-polyprenyl-1,4-benzoquinol <=> S-Adenosyl-L-homocysteine + 5-Methoxy-2-methyl-3-(all-trans-polyprenyl)benzene-1,4-diol (R09737, EC 2.1.1.201). Catalysed by demethylmenaquinone methyltransferase / 2-methoxy-6-polyprenyl-1,4-benzoquinol methylase: M4486_06925.
  Coproporphyrin III => Fe-coproporphyrin III. Fe-coproporphyrin III + 2 H+ <=> Coproporphyrin III + Fe2+ (R11329, EC 4.99.1.9). Catalysed by protoporphyrin/coproporphyrin ferrochelatase: M4486_10720, M4486_11300.
  D-Fructose 6-phosphate => D-Mannose 6-phosphate. D-Mannose 6-phosphate <=> D-Fructose 6-phosphate (R00772, EC 5.3.1.8). Catalysed by mannose-6-phosphate isomerase: manA (M4486_12535).
  7,8-Dihydroneopterin => 6-(Hydroxymethyl)-7,8-dihydropterin. 7,8-Dihydroneopterin <=> Glycolaldehyde + 6-(Hydroxymethyl)-7,8-dihydropterin (R03504, EC 4.1.2.25). Catalysed by dihydroneopterin aldolase / 2-amino-4-hydroxy-6-hydroxymethyldihydropteridine diphosphokinase: folK (M4486_07265).
  6-(Hydroxymethyl)-7,8-dihydropterin => Dihydropteroate. 6-(Hydroxymethyl)-7,8-dihydropterin + 4-Aminobenzoate <=> Dihydropteroate + H2O (R03066, EC 2.5.1.15). Catalysed by dihydropteroate synthase: folP (M4486_07270).
  6-Hydroxymethyl-7,8-dihydropterin diphosphate => Dihydropteroate. 6-Hydroxymethyl-7,8-dihydropterin diphosphate + 4-Aminobenzoate <=> Diphosphate + Dihydropteroate (R03067, EC 2.5.1.15). Catalysed by dihydropteroate synthase: folP.
  Dihydropteroate => Dihydrofolate. ATP + Dihydropteroate + L-Glutamate <=> ADP + Orthophosphate + Dihydrofolate (R02237, EC 6.3.2.12, 6.3.2.17). Catalysed by dihydrofolate synthase / folylpolyglutamate synthase: M4486_08695.
  D-Glucose 1-phosphate => UDP-glucose. UTP + D-Glucose 1-phosphate <=> Diphosphate + UDP-glucose (R00289, EC 2.7.7.9). Catalysed by UTP--glucose-1-phosphate uridylyltransferase: M4486_03280.
  UDP-glucose => UDP-glucuronate. UDP-glucose + H2O + 2 NAD+ <=> UDP-glucuronate + 2 NADH + 2 H+ (R00286, EC 1.1.1.22). Catalysed by UDPglucose 6-dehydrogenase: M4486_11410.
  L-Gulonate => L-Gulono-1,4-lactone. L-Gulono-1,4-lactone + H2O <=> L-Gulonate (R02933, EC 3.1.1.17). Catalysed by gluconolactonase: M4486_12135.
  2-Oxo-3-hydroxy-4-phosphobutanoate <=> O-Phospho-4-hydroxy-L-threonine. O-Phospho-4-hydroxy-L-threonine + 2-Oxoglutarate <=> 2-Oxo-3-hydroxy-4-phosphobutanoate + L-Glutamate (R05085, EC 2.6.1.52). Catalysed by phosphoserine aminotransferase: serC (M4486_06930).
  Pyridoxine phosphate => Pyridoxal phosphate. Pyridoxine phosphate + Oxygen <=> Hydrogen peroxide + Pyridoxal phosphate (R00278, EC 1.4.3.5). Catalysed by pyridoxamine 5'-phosphate oxidase: pdxH (M4486_15720).
  D-4'-Phosphopantothenate => (R)-4'-Phosphopantothenoyl-L-cysteine. CTP + D-4'-Phosphopantothenate + L-Cysteine <=> CMP + Diphosphate + (R)-4'-Phosphopantothenoyl-L-cysteine (R04231, EC 6.3.2.5). Catalysed by phosphopantothenoylcysteine decarboxylase / phosphopantothenate---cysteine ligase: coaBC (M4486_06140).
  (R)-4'-Phosphopantothenoyl-L-cysteine => Pantetheine 4'-phosphate. (R)-4'-Phosphopantothenoyl-L-cysteine <=> Pantetheine 4'-phosphate + CO2 (R03269, EC 4.1.1.36). Catalysed by phosphopantothenoylcysteine decarboxylase / phosphopantothenate---cysteine ligase: coaBC.
  Pantetheine 4'-phosphate => Dephospho-CoA. ATP + Pantetheine 4'-phosphate <=> Diphosphate + Dephospho-CoA (R03035, EC 2.7.7.3). Catalysed by pantetheine-phosphate adenylyltransferase: coaD (M4486_03065).
  Pantothenate => D-4'-Phosphopantothenate. ATP + Pantothenate <=> ADP + D-4'-Phosphopantothenate (R03018, EC 2.7.1.33). Catalysed by type I pantothenate kinase: coaA (M4486_00370).
  3-Aminopropanal => beta-Alanine. 3-Aminopropanal + NAD+ + H2O <=> beta-Alanine + NADH + H+ (R00904, EC 1.2.1.3). Catalysed by aldehyde dehydrogenase (NAD+): M4486_15035.
  D-Ribose 5-phosphate + D-Glyceraldehyde 3-phosphate + L-Glutamine => Pyridoxal phosphate. D-Ribose 5-phosphate + D-Glyceraldehyde 3-phosphate + L-Glutamine <=> Pyridoxal phosphate + L-Glutamate + 3 H2O + Orthophosphate (R10089, EC 4.3.3.6). Catalysed by pyridoxal 5'-phosphate synthase pdxS subunit: pdxS (M4486_14100); pyridoxal 5'-phosphate synthase pdxT subunit: pdxT (M4486_14095).
  Chorismate => 4-Amino-4-deoxychorismate. Chorismate + L-Glutamine <=> 4-Amino-4-deoxychorismate + L-Glutamate (R01716, EC 2.6.1.85). Catalysed by para-aminobenzoate synthetase component II: M4486_18270.
  4-Amino-4-deoxychorismate => 4-Aminobenzoate. 4-Amino-4-deoxychorismate <=> 4-Aminobenzoate + Pyruvate (R05553, EC 4.1.3.38). Catalysed by 4-amino-4-deoxychorismate lyase: M4486_16090.
  Phylloquinone => Phylloquinol. Phylloquinone + NADH + H+ <=> Phylloquinol + NAD+ (R03816, EC 1.6.5.2). Catalysed by NAD(P)H dehydrogenase (quinone): M4486_00615, M4486_12140.
  Heme => Heme O. Heme + H2O + trans,trans-Farnesyl diphosphate <=> Heme O + Diphosphate (R07411, EC 2.5.1.141). Catalysed by heme o synthase: M4486_05915.
  GTP => 7,8-Dihydroneopterin 3'-triphosphate. GTP + H2O <=> 7,8-Dihydroneopterin 3'-triphosphate + Formate (R00424, EC 3.5.4.16). Catalysed by GTP cyclohydrolase IA: folE (M4486_07275).
  4-Methyl-5-(2-phosphooxyethyl)thiazole + 4-Amino-5-hydroxymethyl-2-methylpyrimidine diphosphate => Thiamin monophosphate. 4-Amino-5-hydroxymethyl-2-methylpyrimidine diphosphate + 4-Methyl-5-(2-phosphooxyethyl)thiazole <=> Diphosphate + Thiamin monophosphate (R03223, EC 2.5.1.3). Catalysed by thiamine-phosphate pyrophosphorylase: M4486_02140, thiE.
  Menaquinone => Menaquinol. Menaquinone + H+ + NADH <=> Menaquinol + NAD+ (R02964, EC 1.6.5.2). Catalysed by NAD(P)H dehydrogenase (quinone): M4486_00615, M4486_12140.
  NAD+ => NADP+. ATP + NAD+ <=> ADP + NADP+ (R00104, EC 2.7.1.23). Catalysed by NAD+ kinase: M4486_06890.
  Tetrahydrofolate <=> THF-L-glutamate. ATP + Tetrahydrofolate + L-Glutamate <=> ADP + Orthophosphate + THF-L-glutamate (R00942, EC 6.3.2.17). Catalysed by dihydrofolate synthase / folylpolyglutamate synthase: M4486_08695.
  Thiamine => 5-(2-Hydroxyethyl)-4-methylthiazole + 4-Amino-5-hydroxymethyl-2-methylpyrimidine. Thiamine + H2O <=> 4-Amino-5-hydroxymethyl-2-methylpyrimidine + 5-(2-Hydroxyethyl)-4-methylthiazole + H+ (R02133, EC 3.5.99.2). Catalysed by thiaminase (transcriptional activator TenA): M4486_16265, M4486_16270.
  4-Amino-5-hydroxymethyl-2-methylpyrimidine => 4-Amino-2-methyl-5-(phosphooxymethyl)pyrimidine. ATP + 4-Amino-5-hydroxymethyl-2-methylpyrimidine <=> ADP + 4-Amino-2-methyl-5-(phosphooxymethyl)pyrimidine (R03471, EC 2.7.1.49). Catalysed by hydroxymethylpyrimidine/phosphomethylpyrimidine kinase: thiD.
  5-(2-Hydroxyethyl)-4-methylthiazole => 4-Methyl-5-(2-phosphooxyethyl)thiazole. ATP + 5-(2-Hydroxyethyl)-4-methylthiazole <=> ADP + 4-Methyl-5-(2-phosphooxyethyl)thiazole (R04448, EC 2.7.1.50). Catalysed by hydroxyethylthiazole kinase: thiM (M4486_09215).
  Enzyme N6-(dihydrolipoyl)lysine <=> Enzyme N6-(lipoyl)lysine. Enzyme N6-(dihydrolipoyl)lysine + NAD+ <=> Enzyme N6-(lipoyl)lysine + NADH + H+ (R07618, EC 1.8.1.4). Catalysed by dihydrolipoyl dehydrogenase: lpdA (M4486_05315).
  Pyridoxal <=> Pyridoxal phosphate. ATP + Pyridoxal <=> ADP + Pyridoxal phosphate (R00174, EC 2.7.1.35). Catalysed by pyridoxine kinase: M4486_12210.
  L-Methionine => S-Adenosyl-L-methionine. Orthophosphate + Diphosphate + S-Adenosyl-L-methionine <=> ATP + L-Methionine + H2O (R00177, EC 2.5.1.6). Catalysed by S-adenosylmethionine synthetase: metK (M4486_06135).
  Nicotinamide => Nicotinate. Nicotinamide + H2O <=> Nicotinate + Ammonia (R01268, EC 3.5.1.19). Catalysed by nicotinamidase/pyrazinamidase: M4486_13195.
  Pyridoxine <=> Pyridoxine phosphate. ATP + Pyridoxine <=> ADP + Pyridoxine phosphate (R01909, EC 2.7.1.35). Catalysed by pyridoxine kinase: M4486_12210.
  L-Cysteine => [Enzyme]-S-sulfanylcysteine. [Enzyme]-cysteine + L-Cysteine <=> [Enzyme]-S-sulfanylcysteine + L-Alanine (R07460, EC 2.8.1.7). Catalysed by cysteine desulfurase: M4486_02540, M4486_15825.
  Octanoic acid => [Lipoyl-carrier protein E2]-N6-octanoyl-L-lysine. ATP + Octanoic acid + Lipoyl-carrier protein E2 <=> [Lipoyl-carrier protein E2]-N6-octanoyl-L-lysine + AMP + Diphosphate (R12429, EC 6.3.1.20). Catalysed by lipoate---protein ligase: M4486_08800.
  THF-polyglutamate <=> THF-polyglutamate. ATP + THF-polyglutamate(n) + L-Glutamate <=> ADP + Orthophosphate + THF-polyglutamate(n+1) (R04241, EC 6.3.2.17). Catalysed by dihydrofolate synthase / folylpolyglutamate synthase: M4486_08695.

Modules complete in this genome
  Adenine ribonucleotide biosynthesis, IMP => ADP,ATP (M00049)
  Pyrimidine ribonucleotide biosynthesis, UMP => UDP/UTP,CDP/CTP (M00052)
  NAD biosynthesis, aspartate => quinolinate => NAD (M00115)
  Lipoic acid biosynthesis, plants and bacteria, octanoyl-ACP => dihydrolipoyl-E2/H (M00881)
  Pyridoxal phosphate biosynthesis, R5P + glyceraldehyde-3P + glutamine => pyridoxal-P (M00916)
